One subsystem of AGORA2 Escherichia coli MP021017 11, a genome-scale metabolic model of Escherichia coli MP021017 11, version 2.01: 29 reactions and 38 genes.

1. homoserine O-succinyltransferase, EC 2.3.1.46
   L-homoserine + Succinyl-CoA -> CoA + O-Succinyl-L-homoserine  (cytosol)
   Genes: 1116065.3.4567.peg
   MetaNetX MNXR3051

2. O-succinylhomoserine lyase reversible, EC 4.2.99.9
   L-cysteine + O-Succinyl-L-homoserine <-> L-cystathionine + H+ + Succinate  (cytosol)
   Genes: ECMP02101711_RS02520 or WP_001295694.1
   MetaNetX MNXR15065

3. cystathionine b-lyase, EC 4.4.1.8
   L-cystathionine + H2O -> L-homocysteine + Ammonium + Pyruvate  (cytosol)
   Genes: 1116065.3.3474_18.peg
   MetaNetX MNXR93712

4. Adenosylhomocysteinase, EC 3.3.1.1
   S-Adenosyl-L-homocysteine + H2O <-> Adenosine + L-homocysteine  (cytosol)
   Genes: WP_001645054.1
   MetaNetX MNXR578

5. Cystathionine Beta-Synthase, EC 4.2.1.22
   L-homocysteine + L-serine -> L-cystathionine + H2O  (cytosol)
   Genes: 1116065.3.2683_5.peg or 1116065.3.2689_7.peg
   Rhea 10115; KEGG R01290; MetaNetX MNXR97019

6. Methionine Synthase, EC 2.1.1.13
   5-Methyltetrahydrofolate + L-homocysteine -> H+ + L-methionine + 5,6,7,8-Tetrahydrofolate  (cytosol)
   Genes: 1116065.3.4574.peg
   Rhea 11175; KEGG R00946; MetaNetX MNXR101481

7. Methionine Adenosyltransferase, EC 2.5.1.6
   ATP + H2O + L-methionine -> S-Adenosyl-L-methionine + phosphate + Diphosphate  (cytosol)
   Genes: ECMP02101711_RS07760
   Rhea 21083; KEGG R00177; MetaNetX MNXR101407

8. Methyltransferase, EC 2.1.1.-
   5 Methyltetrahydropteroyltri L glutamate + S-Adenosyl-L-homocysteine + H+ <-> S-Adenosyl-L-methionine + Tetrahydropteroyltri L glutamate  (cytosol)
   Genes: ECMP02101711_RS03055 or WP_001693333.1
   MetaNetX MNXR29256

9. S-adenosyl-L-methionine:(S)-coclaurine-N-methyltransferase
   S-Adenosyl-L-methionine + (S)-Coclaurine <-> S-Adenosyl-L-homocysteine + H+ + (S)-N-Methylcoclaurine  (cytosol)
   Genes: ECMP02101711_RS15225 or WP_001409682.1

10. S-adenosylhomocysteine nucleosidase reversible, EC 3.2.2.9
   S-Adenosyl-L-homocysteine + H2O <-> Adenine + S-Ribosyl-L-homocysteine  (cytosol)
   Genes: ECMP02101711_RS21505 and ECMP02101711_RS21505
   MetaNetX MNXR579

11. S-ribosylhomocysteine cleavage enzyme, EC 4.4.1.21
   S-Ribosyl-L-homocysteine -> 4,5-dihydroxy-2,3-pentanedione + L-homocysteine  (cytosol)
   Genes: ECMP02101711_RS09085 or WP_001130211.1
   MetaNetX MNXR4623

12. 5 methyltetrahydropteroyltriglutamate homocysteine S methyltransferase, EC 2.1.1.14
   5 Methyltetrahydropteroyltri L glutamate + L-homocysteine -> L-methionine + Tetrahydropteroyltri L glutamate  (cytosol)
   Genes: 1116065.3.4383_18.peg
   MetaNetX MNXR7613

13. methionine g lyase, EC 4.4.1.11
   H2O + L-methionine -> 2-Oxobutanoate + Methanethiol + Ammonium  (cytosol)
   Genes: ECMP02101711_RS12860
   MetaNetX MNXR83302

14. O-succinylhomoserine lyase (elimination), reversible, EC 4.2.99.9
   H2O + O-Succinyl-L-homoserine <-> 2-Oxobutanoate + H+ + Ammonium + Succinate  (cytosol)
   Genes: ECMP02101711_RS02520 or WP_001295694.1
   MetaNetX MNXR84197

15. L-methionine methanethiol-lyase
   L-methionine <-> 2-Aminobut-2-enoate + Methanethiol  (cytosol)
   Genes: ECMP02101711_RS12860

16. L-methionine-S-oxide reductase, reversible, EC 1.8.4.13, 1.8.4.14
   L-Methionine Sulfoxide + Reduced thioredoxin <-> H2O + L-methionine + Oxidized thioredoxin  (cytosol)
   Genes: ECMP02101711_RS01175
   MetaNetX MNXR83306

17. cysteine synthase (Thiosulfate), EC 2.5.1.47
   O-Acetyl-L-serine + Reduced thioredoxin + thiosulfate(2-) <-> Acetate + L-cysteine + H+ + Sulfite + Oxidized thioredoxin  (cytosol)
   Genes: ECMP02101711_RS10610
   MetaNetX MNXR82091

18. Cysteine Desulfhydrase, EC 4.4.1.1
   L-cysteine + H2O -> Hydrogen sulfide + Ammonium + Pyruvate  (cytosol)
   Genes: ECMP02101711_RS07155 or WP_001693202.1
   MetaNetX MNXR82085

19. cysteine synthase, EC 2.5.1.47
   O-Acetyl-L-serine + Hydrogen sulfide -> Acetate + L-cysteine + H+  (cytosol)
   Genes: 1116065.3.2683_5.peg or 1116065.3.2689_7.peg
   MetaNetX MNXR30965

20. O-Acetyl-L-homoserine succinate-lyase (adding cysteine), EC 2.5.1.48
   O-Acetyl-L-homoserine + L-cysteine -> Acetate + L-cystathionine + H+  (cytosol)
   Genes: 1116065.3.4504.peg
   MetaNetX MNXR79604

21. 3-sulfolactate bisulfite-lyase
   3-Sulfolactate <-> H+ + Pyruvate + Sulfite  (cytosol)
   Genes: ECMP02101711_RS14580 or WP_001237796.1

22. 3-Mercaptopyruvate:Cyanide Sulfurtransferase, EC 2.8.1.2
   3-mercaptopyruvate + Sulfite -> Pyruvate + thiosulfate(2-)  (cytosol)
   Genes: ECMP02101711_RS18935 or WP_000951213.1
   Rhea 21743; KEGG R03105

23. S-adenosyl-L-methionine:S-adenosyl-L-methionine 3-amino-3-carboxypropyltransferase
   3 S-Adenosyl-L-methionine <-> 3 5-Methylthioadenosine + 4 H+ + Nicotianamine  (cytosol)
   Genes: ECMP02101711_RS10610

24. 3-Mercaptolactate:NAD+ Oxidoreductase, EC 1.1.1.27
   3-Mercaptolactate + NAD+ <-> H+ + 3-mercaptopyruvate + NADH  (cytosol)
   Genes: ECMP02101711_RS04285
   MetaNetX MNXR69411

25. 3-Mercaptopyruvate Sulfurtransferase, EC 2.8.1.2
   hydrogen cyanide + 3-mercaptopyruvate -> H+ + Pyruvate + thiocyanate  (cytosol)
   Genes: WP_000951213.1 or ECMP02101711_RS18935
   KEGG R03106; MetaNetX MNXR101422

26. RE3009C
   Phosphoadenosine phosphosulfate + Reduced thioredoxin -> 2 H+ + adenosine 3,5-bismonophosphate(4-) + Sulfite + Oxidized thioredoxin  (cytosol)
   Genes: (ECMP02101711_RS08665 and unknown gene) or (WP_000213028.1 or WP_000526505.1)
   MetaNetX MNXR83571

27. Serine acetyltransferase (EC 2.3.1.30)
   Acetyl-CoA + L-serine -> O-Acetyl-L-serine + CoA  (cytosol)
   Genes: 1116065.3.368_4.peg or 1116065.3.4121_1.peg
   MetaNetX MNXR4808

28. 2-keto-4-methylthiobutyrate transamination, EC 2.6.1.5, 2.6.1.57
   2-keto-4-methylthiobutyrate + L-glutamate -> 2-Oxoglutarate + L-methionine  (cytosol)
   Genes: ECMP02101711_RS19825
   KEGG R07396; MetaNetX MNXR95923

29. L-Serine Ammonia-Lyase Ec:4.3.1.17
   L-serine -> Ammonium + Pyruvate  (cytosol)
   Genes: WP_000624298.1 or ((ECMP02101711_RS13545 or ECMP02101711_RS08470 or ECMP02101711_RS06655) and (ECMP02101711_RS06655 or ECMP02101711_RS08470 or ECMP02101711_RS13545))
   MetaNetX MNXR84190

Genes: ECMP02101711_RS03055, WP_001693333.1, WP_001645054.1, ECMP02101711_RS21505, ECMP02101711_RS15225, WP_001409682.1, ECMP02101711_RS10610, ECMP02101711_RS07155, WP_001693202.1, 1116065.3.2683_5.peg, 1116065.3.2689_7.peg, 1116065.3.3474_18.peg, ECMP02101711_RS18935, WP_000951213.1, 1116065.3.4567.peg, ECMP02101711_RS04285, ECMP02101711_RS07760, 1116065.3.4504.peg, ECMP02101711_RS12860, 1116065.3.4574.peg, ECMP02101711_RS01175, 1116065.3.4383_18.peg, ECMP02101711_RS08665, WP_000213028.1, WP_000526505.1, ECMP02101711_RS09085, WP_001130211.1, 1116065.3.368_4.peg, 1116065.3.4121_1.peg, ECMP02101711_RS02520, WP_001295694.1, ECMP02101711_RS14580, WP_001237796.1, ECMP02101711_RS19825, WP_000624298.1, ECMP02101711_RS13545, ECMP02101711_RS08470, ECMP02101711_RS06655

Subsystem: Methionine and cysteine metabolism